A KEGG organism pathway
Organism: Leptospira interrogans serovar Lai IPAV (Prokaryotes > Bacteria > Spirochaetota > Leptospira)
Derived from the reference map by orthology, which does not show that the pathway is active here.

Reaction sequence 1 (genes listed for only part of it):
1) D-Glyceraldehyde 3-phosphate + Pyruvate <=> 1-Deoxy-D-xylulose 5-phosphate. Pyruvate + D-Glyceraldehyde 3-phosphate <=> 1-Deoxy-D-xylulose 5-phosphate + CO2 (R05636, EC 2.2.1.7). Catalysed by 1-deoxy-D-xylulose-5-phosphate synthase: dxs (LIF_A2632).
2) 1-Deoxy-D-xylulose 5-phosphate => 2-C-Methyl-D-erythritol 4-phosphate. 2-C-Methyl-D-erythritol 4-phosphate + NADP+ <=> 1-Deoxy-D-xylulose 5-phosphate + NADPH + H+ (R05688, EC 1.1.1.267). Catalysed by 1-deoxy-D-xylulose-5-phosphate reductoisomerase: dxr (LIF_A2640).
3) 2-C-Methyl-D-erythritol 4-phosphate => 4-(Cytidine 5'-diphospho)-2-C-methyl-D-erythritol. Reaction R05633. No gene is listed for this step.
4) 4-(Cytidine 5'-diphospho)-2-C-methyl-D-erythritol => 2-Phospho-4-(cytidine 5'-diphospho)-2-C-methyl-D-erythritol. 4-(Cytidine 5'-diphospho)-2-C-methyl-D-erythritol + ATP <=> 2-Phospho-4-(cytidine 5'-diphospho)-2-C-methyl-D-erythritol + ADP (R05634, EC 2.7.1.148). Catalysed by 4-diphosphocytidyl-2-C-methyl-D-erythritol kinase: ispE (LIF_A3061).
5) 2-Phospho-4-(cytidine 5'-diphospho)-2-C-methyl-D-erythritol => 2-C-Methyl-D-erythritol 2,4-cyclodiphosphate. 2-Phospho-4-(cytidine 5'-diphospho)-2-C-methyl-D-erythritol <=> 2-C-Methyl-D-erythritol 2,4-cyclodiphosphate + CMP (R05637, EC 4.6.1.12). Catalysed by 2-C-methyl-D-erythritol 2,4-cyclodiphosphate synthase: ispF (LIF_A2888).
6) 2-C-Methyl-D-erythritol 2,4-cyclodiphosphate => 1-Hydroxy-2-methyl-2-butenyl 4-diphosphate. 2-C-Methyl-D-erythritol 2,4-cyclodiphosphate + 2 Reduced ferredoxin <=> 1-Hydroxy-2-methyl-2-butenyl 4-diphosphate + H2O + 2 Oxidized ferredoxin (R08689, EC 1.17.7.1). Catalysed by (E)-4-hydroxy-3-methylbut-2-enyl-diphosphate synthase: gcpE (LIF_A2546). Alternatively: 1-Hydroxy-2-methyl-2-butenyl 4-diphosphate + H2O + Oxidized flavodoxin <=> 2-C-Methyl-D-erythritol 2,4-cyclodiphosphate + Reduced flavodoxin (R10859, EC 1.17.7.3). Catalysed by (E)-4-hydroxy-3-methylbut-2-enyl-diphosphate synthase: gcpE.
7) 1-Hydroxy-2-methyl-2-butenyl 4-diphosphate => Isopentenyl diphosphate. 1-Hydroxy-2-methyl-2-butenyl 4-diphosphate + 2 Reduced ferredoxin + 2 H+ <=> Isopentenyl diphosphate + 2 Oxidized ferredoxin + H2O (R05884, EC 1.17.7.4). Catalysed by 4-hydroxy-3-methylbut-2-en-1-yl diphosphate reductase: lytB (LIF_A1981).
8) Isopentenyl diphosphate <=> Dimethylallyl diphosphate. Reaction R01123. No gene is listed for this step.

Reaction sequence 2:
1) Dimethylallyl diphosphate + Isopentenyl diphosphate => Geranyl diphosphate. Dimethylallyl diphosphate + Isopentenyl diphosphate <=> Diphosphate + Geranyl diphosphate (R01658, EC 2.5.1.1). Catalysed by geranylgeranyl diphosphate synthase, type II: ispA (LIF_A0278).
2) Geranyl diphosphate + Isopentenyl diphosphate => trans,trans-Farnesyl diphosphate. Geranyl diphosphate + Isopentenyl diphosphate <=> Diphosphate + trans,trans-Farnesyl diphosphate (R02003, EC 2.5.1.10). Catalysed by geranylgeranyl diphosphate synthase, type II: ispA.
3) trans,trans-Farnesyl diphosphate + Isopentenyl diphosphate => Geranylgeranyl diphosphate. trans,trans-Farnesyl diphosphate + Isopentenyl diphosphate <=> Diphosphate + Geranylgeranyl diphosphate (R02061, EC 2.5.1.29). Catalysed by geranylgeranyl diphosphate synthase, type II: ispA.

Further reactions:
- Acetyl-CoA <=> Acetoacetyl-CoA. 2 Acetyl-CoA <=> CoA + Acetoacetyl-CoA (R00238, EC 2.3.1.9). Catalysed by acetyl-CoA C-acetyltransferase: paaJ (LIF_A2529), LIF_A3297.
- trans-Anhydromevalonate 5-phosphate => Isopentenyl phosphate. trans-Anhydromevalonate 5-phosphate <=> Isopentenyl phosphate + CO2 (R12895, EC 4.1.1.126). Catalysed by flavin prenyltransferase: ubiX (LIF_A1907).
- 1-Hydroxy-2-methyl-2-butenyl 4-diphosphate => Dimethylallyl diphosphate. Dimethylallyl diphosphate + 2 Oxidized ferredoxin + H2O <=> 1-Hydroxy-2-methyl-2-butenyl 4-diphosphate + 2 Reduced ferredoxin + 2 H+ (R08210, EC 1.17.7.4). Catalysed by 4-hydroxy-3-methylbut-2-en-1-yl diphosphate reductase: lytB.
- trans,trans-Farnesyl diphosphate => di-trans,poly-cis-Undecaprenyl diphosphate. trans,trans-Farnesyl diphosphate + 8 Isopentenyl diphosphate <=> di-trans,poly-cis-Undecaprenyl diphosphate + 8 Diphosphate (R06447, EC 2.5.1.31). Catalysed by undecaprenyl diphosphate synthase: uppS (LIF_A2642).
- trans,trans-Farnesyl diphosphate => all-trans-Octaprenyl diphosphate. trans,trans-Farnesyl diphosphate + 5 Isopentenyl diphosphate <=> all-trans-Octaprenyl diphosphate + 5 Diphosphate (R09248, EC 2.5.1.90). Catalysed by octaprenyl-diphosphate synthase: ispA (LIF_A2589).

Name of this pathway: Terpenoid backbone biosynthesis - Leptospira interrogans serovar Lai IPAV
KEGG pathway lie00900
Class: Metabolism > Metabolism of terpenoids and polyketides
